Vancomycin resistance - Pseudonocardia sp. EC080610-09
KEGG pathway pseq01502
Organism: Pseudonocardia sp. EC080610-09 (Prokaryotes > Bacteria > Actinomycetota > Pseudonocardia)
Projected from a reference pathway through KEGG orthologs, so not all of it need apply to this organism.
Class: Human Diseases > Drug resistance: antimicrobial

Vancomycin (VCM) is a glycopeptide antibiotic agent that inhibits the synthesis of peptidolgycan in the production of bacterial cell walls. It is active in most Gram-positive bacteria and acts by binding to the D-Ala-D-Ala C-terminus of pentapeptide, thus blocking the addition of subunits to the peptidoglycan backbone. The resistance to VCM was first described among enterococci in the late 1980s in Europe. Subsequently, vancomycin-resistant enteococci (VRE) have been observed in many countries. The genes encoding resistance are carried on plasmids that can tranfer themselves from cell to cell and on tranponsons that can jump from plamids to the chromosome. Up to now, at least six resistance operon types are characterized, namely VanA, VanB, VanC, VanD, VanE and VanG. The VanA and VanB operons are detected on plasmids or in the chromosome, whereas the rest are found in the chromosome. In addition, Streptomyces, which is non-pathogenic, non-glycopeptide-producing actinomycete, also shows high-level resistance to VCM. In Streptomyces, novel genes (vanK and vanJ) are characterized with no counterparts found in the resistance clusters of pathogenic bacteria. The expression of vancomycin resistance pathway is induced by the VanS-VanR two component system, and D-Ala-D-Lac or D-Ala-D-Ser dipsipeptides are formed in place of D-Ala-D-Ala dipeptide. Thus, VCM cannot bind to pentadepsipeptide[D-Lac] or pentadepsipeptide[D-Ser]. The D-Ala-D-Lac variation shows high levels of resistance to VCM, especially in VanA type, wheras the D-Ala-D-Ser variation shows low levels of resistance. The modified pepidoglycan can interact with cross-linking enzymes (PBPs), thus cell wall is successfully formed.

Genes:
* AD006_26540: D-alanine--D-alanine ligase [K01921; EC 6.3.2.4]
* AD006_05600: D-alanine--D-alanine ligase [K01921; EC 6.3.2.4]
* AD006_09670: alanine racemase [K01775; EC 5.1.1.1]
* AD006_23220: UDP-N-acetylmuramoyl-tripeptide--D-alanyl-D-alanine ligase [K01929; EC 6.3.2.10]
* AD006_23215: phospho-N-acetylmuramoyl-pentapeptide-transferase [K01000; EC 2.7.8.13]
* AD006_23200: UDP-diphospho-muramoylpentapeptide beta-N-acetylglucosaminyltransferase [K02563; EC 2.4.1.227]
